Path2Models BMID000000140334: Pyruvate metabolism
Organism: Gluconacetobacter xylinus (strain NBRC 3288 / BCRC 11682 / LMG 1693)
40 reactions and 76 genes.
The model assigns no subsystems; reactions are grouped by the KEGG pathway of their KEGG reaction, so a group may be only a fragment of its pathway. Arrows are two-way because the pipeline did not curate directions.

reaction | equation | compartment | EC | gene rule | PMID
MNXR4502_i: acetyl-CoA:phosphate acetyltransferase | CoA + acetyl phosphate(2-) <-> acetyl-CoA(4-) + phosphate | intracellular | 2.3.1.8 | GLX_25670 or MetaCyc_GHBT_2634_MONOMER | -
MNXR15075_i: acetyl-CoA:enzyme N6-(dihydrolipoyl)lysine S-acetyltransferase | dihydrolipoylprotein + acetyl-CoA(4-) <-> CoA + [Dihydrolipoyllysine-residue acetyltransferase] S-acetyldihydrolipoyllysine | intracellular | 2.3.1.12 | GLX_07540 or GLX_27630 or GLX_07530 or GLX_07550 or GLX_07560 or GLX_19840 or GLX_27610 or GLX_27620 | -
MNXR59470_i: R03270 | H(+) + [Dihydrolipoyllysine-residue acetyltransferase] S-acetyldihydrolipoyllysine + Thiamine diphosphate <-> 2-Hydroxyethyl-ThPP + Enzyme N6-(lipoyl)lysine | intracellular | 1.2.4.1 | GLX_07550 or GLX_07560 or GLX_27610 or GLX_27620 or GLX_07530 or GLX_07540 or GLX_19840 or GLX_27630 | -
MNXR59103_i: pyruvate:thiamin diphosphate acetaldehydetransferase (decarboxylating) | H(+) + H(+) + pyruvate + Thiamine diphosphate <-> CO(2) + 2-Hydroxyethyl-ThPP | intracellular | 1.2.4.1, 2.2.1.6, 4.1.1.1 | GLX_07550 or GLX_07560 or GLX_27610 or GLX_27620 or GLX_13690 or GLX_16840 or GLX_16850 or GLX_07530 or GLX_07540 or GLX_19840 or GLX_27630 or MetaCyc_GHBT_767_MONOMER or MetaCyc_GHBT_768_MONOMER or MetaCyc_GHBT_1171_MONOMER or MetaCyc_GHBT_1399_MONOMER or MetaCyc_GHBT_2372_MONOMER or MetaCyc_GHBT_2835_MONOMER or MetaCyc_GHBT_2836_MONOMER | -
MNXR4381_i: phosphate:oxaloacetate carboxy-lyase (adding phosphate;phosphoenolpyruvate-forming) | H(+) + oxaloacetate + phosphate <-> CO(2) + H2O + phosphoenolpyruvate | intracellular | 4.1.1.31 | GLX_08960 | -
MNXR56605_i: pyruvate:ferredoxin 2-oxidoreductase (CoA-acetylating) | H(+) + CO(2) + reduced ferredoxin + acetyl-CoA(4-) <-> CoA + oxidized ferredoxin + pyruvate | intracellular | 1.2.7.-, 1.2.7.1 | GLX_07530 or GLX_07540 or GLX_07550 or GLX_07560 or GLX_19840 or GLX_27610 or GLX_27620 or GLX_27630 | -
MNXR4545_i: ATP:pyruvate 2-O-phosphotransferase | pyruvate + ATP <-> H(+) + ADP + phosphoenolpyruvate | intracellular | 2.7.1.40 | GLX_17590 or GLX_26820 or MetaCyc_GHBT_179_MONOMER or MetaCyc_GHBT_1805_MONOMER | -
MNXR4389_i: ATP:pyruvate,phosphate phosphotransferase | pyruvate + ATP + phosphate <-> H(+) + diphosphate(3-) + AMP + phosphoenolpyruvate | intracellular | 2.7.9.1 | GLX_11500 or MetaCyc_GHBT_1173_MONOMER | -
MNXR15015_i: NTP:pyruvate O2-phosphotransferase | pyruvate + ribonucleoside triphosphate <-> ribonucleoside diphosphate + phosphoenolpyruvate | intracellular | 2.7.1.40 | GLX_17590 | -
MNXR4383_i: ATP:oxaloacetate carboxy-lyase (transphosphorylating;phosphoenolpyruvate-forming) | CO(2) + ADP + phosphoenolpyruvate <-> ATP + oxaloacetate | intracellular | 4.1.1.49 | GLX_08960 or MetaCyc_GHBT_917_MONOMER | -
MNXR59231_i: (S)-Malate:(acceptor) oxidoreductase | H(+) + FAD + (S)-malate <-> H(+) + FADH2 + oxaloacetate | intracellular | 1.1.5.4, 1.1.99.16 | GLX_25680 | -
MNXR55831_i: GTP:oxaloacetate carboxy-lyase (adding GTP;phosphoenolpyruvate-forming) | H(+) + oxaloacetate + GTP <-> CO(2) + GDP(2-) + phosphoenolpyruvate | intracellular | 4.1.1.32 | GLX_08960 or MetaCyc_GHBT_917_MONOMER | -
MNXR57656_i: ITP:oxaloacetate carboxy-lyase (adding ITP; phosphoenolpyruvate-forming) | H(+) + CO(2) + phosphoenolpyruvate + IDP <-> ITP(3-) + oxaloacetate | intracellular | 4.1.1.32, 4.1.1.49 | GLX_08960 | -
MNXR3468_i: (S)-malate:NADP+ oxidoreductase | H(+) + oxaloacetate + NADPH <-> NADP(+) + (S)-malate | intracellular | 1.1.1.299, 1.1.1.82 | MetaCyc_GHBT_2402_MONOMER | -
MNXR2338_i: (S)-malate hydro-lyase (fumarate-forming) | H2O + fumarate(2-) <-> (S)-malate | intracellular | 4.2.1.2 | GLX_16350 or GLX_20450 or MetaCyc_GHBT_1673_MONOMER or MetaCyc_GHBT_2098_MONOMER | -
MNXR3470_i: (S)-malate:NAD+ oxidoreductase (decarboxylating) | NAD(+) + (S)-malate <-> NADH(2-) + CO(2) + pyruvate | intracellular | 1.1.1.38, 1.1.1.39, 1.1.1.40, 4.1.1.3 | MetaCyc_GHBT_2402_MONOMER | -
MNXR3471_i: (S)-Malate:NADP+ oxidoreductase(oxaloacetate-decarboxylating) | CO(2) + pyruvate + NADPH <-> NADP(+) + (S)-malate | intracellular | 1.1.1.38, 1.1.1.39, 1.1.1.40, 4.1.1.3 | MetaCyc_GHBT_2402_MONOMER | -
MNXR3464_i: (S)-malate:NAD+ oxidoreductase | H(+) + NADH(2-) + oxaloacetate <-> NAD(+) + (S)-malate | intracellular | 1.1.1.299, 1.1.1.37, 1.1.1.38 | - | -
MNXR60456_i: enzyme N6-(dihydrolipoyl)lysine:NAD+ oxidoreductase | H(+) + NADH(2-) + Enzyme N6-(lipoyl)lysine <-> dihydrolipoylprotein + NAD(+) | intracellular | 1.8.1.4 | GLX_07530 or GLX_19840 or GLX_19820 or GLX_19830 or GLX_07540 or GLX_07550 or GLX_07560 or GLX_27610 or GLX_27620 or GLX_27630 | -
MNXR10051_i: pyruvaldehyde:NAD+ oxidoreductase | H2O + methylglyoxal + NAD(+) <-> 2 H(+) + NADH(2-) + pyruvate | intracellular | 1.2.1.22, 1.2.1.23, 1.2.1.8 | GLX_24740 | -
MNXR3212_i: (R)-Lactate:NAD+ oxidoreductase | H(+) + NADH(2-) + pyruvate <-> (R)-lactate + NAD(+) | intracellular | 1.1.1.28 | GLX_13680 or MetaCyc_GHBT_315_MONOMER or MetaCyc_GHBT_1400_MONOMER | -
MNXR2772_i: (R)-S-Lactoylglutathione hydrolase | H(+) + (R)-lactate + glutathione <-> (R)-S-lactoylglutathionate(1-) + H2O | intracellular | 3.1.2.6 | GLX_09700 or MetaCyc_GHBT_918_MONOMER or MetaCyc_GHBT_992_MONOMER | -
MNXR3231_i: (R)-S-Lactoylglutathione methylglyoxal-lyase (isomerizing) | methylglyoxal + glutathione <-> (R)-S-lactoylglutathionate(1-) | intracellular | 4.4.1.5 | GLX_24590 or GLX_25890 or MetaCyc_GHBT_2099_MONOMER or MetaCyc_GHBT_2524_MONOMER or MetaCyc_GHBT_2656_MONOMER | -
MNXR3204_i: (S)-lactaldehyde:NAD+ oxidoreductase | H2O + (S)-lactaldehyde + NAD(+) <-> 2 H(+) + NADH(2-) + (S)-lactate | intracellular | 1.2.1.-, 1.2.1.21, 1.2.1.22 | GLX_24740 | -
MNXR3215_i: (S)-Lactate:NAD+ oxidoreductase | H(+) + NADH(2-) + pyruvate <-> (S)-lactate + NAD(+) | intracellular | 1.1.1.27 | MetaCyc_GHBT_2402_MONOMER | -
MNXR646_i: (R)-Lactaldehyde:NAD+ oxidoreductase | H(+) + NADH(2-) + methylglyoxal <-> NAD(+) + (R)-lactaldehyde | intracellular | 1.1.1.21, 1.1.1.78, 1.1.1.79 | GLX_14540 | -
MNXR657_i: Acetaldehyde:NAD+ oxidoreductase | H2O + acetaldehyde + NAD(+) <-> 2 H(+) + NADH(2-) + acetate | intracellular | 1.17.1.4, 1.2.1.18, 1.2.1.19, 1.2.1.21, 1.2.1.22, 1.2.1.24, 1.2.1.28, 1.2.1.3, 1.2.1.31, 1.2.1.32, 1.2.1.36, 1.2.1.39, 1.2.1.41, 1.2.1.46, 1.2.1.47, 1.2.1.48, 1.2.1.5, 1.2.1.69, 1.2.1.8, 1.5.1.12 | MetaCyc_GHBT_76_MONOMER or MetaCyc_GHBT_169_MONOMER or MetaCyc_GHBT_277_MONOMER or MetaCyc_GHBT_603_MONOMER or MetaCyc_GHBT_604_MONOMER or MetaCyc_GHBT_605_MONOMER or MetaCyc_GHBT_797_MONOMER or MetaCyc_GHBT_1177_MONOMER or MetaCyc_GHBT_1198_MONOMER or MetaCyc_GHBT_1659_MONOMER or MetaCyc_GHBT_2539_MONOMER | -
MNXR390_i: ATP:acetate phosphotransferase | acetyl phosphate(2-) + ADP <-> acetate + ATP | intracellular | 2.7.2.1, 2.7.2.15 | GLX_17320 or MetaCyc_GHBT_1778_MONOMER | -
MNXR8294_i: diphosphate:acetate phosphotransferase | acetyl phosphate(2-) + phosphate <-> diphosphate(3-) + acetate | intracellular | 2.7.2.12 | GLX_17320 | -
MNXR9724_i: Acetate:CoA ligase (ADP-forming) | CoA + acetate + ATP <-> acetyl-CoA(4-) + ADP + phosphate | intracellular | 6.2.1.13 | MetaCyc_GHBT_3078_MONOMER or MetaCyc_GHBT_118_MONOMER | -
MNXR3135_i: acetyl-CoA:3-methyl-2-oxobutanoate C-acetyltransferase (thioester-hydrolysing, carboxymethyl-forming) | H2O + acetyl-CoA(4-) + 3-methyl-2-oxobutanoate <-> H(+) + CoA + (2S)-2-isopropylmalate(2-) | intracellular | 2.3.3.13, 4.1.3.12 | GLX_24280 or MetaCyc_GHBT_2492_MONOMER | -
MNXR358_i: Acetyl-CoA:carbon-dioxide ligase (ADP-forming) | H(+) + malonyl-CoA(5-) + ADP + phosphate <-> acetyl-CoA(4-) + ATP + bicarbonate | intracellular | 6.4.1.2 | GLX_18340 or GLX_19250 or GLX_19260 or GLX_25560 | -
MNXR4112_i: Pyruvate:carbon-dioxide ligase (ADP-forming) | pyruvate + ATP + bicarbonate <-> H(+) + oxaloacetate + ADP + phosphate | intracellular | 6.4.1.1 | MetaCyc_GHBT_1976_MONOMER | -
MNXR6073_i: diphosphate:oxaloacetate carboxy-lyase (transphosphorylating;phosphoenolpyruvate-forming) | CO(2) + phosphoenolpyruvate + phosphate <-> diphosphate(3-) + oxaloacetate | intracellular | 4.1.1.38 | MetaCyc_GHBT_917_MONOMER | -
MNXR4175_i: Acetyl-CoA:formate C-acetyltransferase | CoA + pyruvate <-> acetyl-CoA(4-) + formate | intracellular | 1.97.1.4, 2.3.1.54 | GLX_07530 or GLX_07540 or GLX_07550 or GLX_07560 or GLX_19840 or GLX_27610 or GLX_27620 or GLX_27630 | -
MNXR429_i: Acetyl-CoA hydrolase | H2O + acetyl-CoA(4-) <-> H(+) + CoA + acetate | intracellular | 3.1.2.1 | MetaCyc_GHBT_691_MONOMER | -
MNXR658_i: Acetaldehyde:NADP+ oxidoreductase | H2O + NADP(+) + acetaldehyde <-> 2 H(+) + acetate + NADPH | intracellular | 1.2.1.3, 1.2.1.4, 1.2.1.5 | - | -
MNXR353_i: acetaldehyde:NAD+ oxidoreductase (CoA-acetylating) | H(+) + NADH(2-) + acetyl-CoA(4-) <-> CoA + acetaldehyde + NAD(+) | intracellular | 1.2.1.10 | MetaCyc_GHBT_76_MONOMER or MetaCyc_GHBT_169_MONOMER or MetaCyc_GHBT_277_MONOMER or MetaCyc_GHBT_603_MONOMER or MetaCyc_GHBT_604_MONOMER or MetaCyc_GHBT_605_MONOMER or MetaCyc_GHBT_797_MONOMER or MetaCyc_GHBT_1177_MONOMER or MetaCyc_GHBT_1198_MONOMER or MetaCyc_GHBT_1659_MONOMER or MetaCyc_GHBT_2539_MONOMER | -
MNXR4414_i: ATP:pyruvate,water phosphotransferase | H2O + pyruvate + ATP <-> 2 H(+) + AMP + phosphoenolpyruvate + phosphate | intracellular | 2.7.9.2 | GLX_17590 | -
MNXR35686_i: Succinate:ubiquinone oxidoreductase | succinate(2-) + Ubiquinone <-> Ubiquinol + fumarate(2-) | intracellular | 1.3.5.1 | GLX_19710 or GLX_19720 or GLX_19730 or GLX_19740 | -

Genes: GLX_07550, GLX_07560, GLX_27610, GLX_27620, GLX_13690, GLX_16840, GLX_16850, GLX_07530, GLX_07540, GLX_19840, GLX_27630, MetaCyc_GHBT_767_MONOMER, MetaCyc_GHBT_768_MONOMER, MetaCyc_GHBT_1171_MONOMER, MetaCyc_GHBT_1399_MONOMER, MetaCyc_GHBT_2372_MONOMER, MetaCyc_GHBT_2835_MONOMER, MetaCyc_GHBT_2836_MONOMER, GLX_17590, GLX_26820, MetaCyc_GHBT_179_MONOMER, MetaCyc_GHBT_1805_MONOMER, GLX_19820, GLX_19830, GLX_16350, GLX_20450, MetaCyc_GHBT_1673_MONOMER, MetaCyc_GHBT_2098_MONOMER, GLX_24280, MetaCyc_GHBT_2492_MONOMER, GLX_25670, MetaCyc_GHBT_2634_MONOMER, GLX_17320, MetaCyc_GHBT_1778_MONOMER, GLX_08960, GLX_11500, MetaCyc_GHBT_1173_MONOMER, GLX_24740, GLX_24590, GLX_25890, MetaCyc_GHBT_2099_MONOMER, MetaCyc_GHBT_2524_MONOMER, MetaCyc_GHBT_2656_MONOMER, GLX_13680, MetaCyc_GHBT_315_MONOMER, MetaCyc_GHBT_1400_MONOMER, GLX_09700, MetaCyc_GHBT_918_MONOMER, MetaCyc_GHBT_992_MONOMER, GLX_25680, GLX_18340, GLX_19250, GLX_19260, GLX_25560, GLX_14540, MetaCyc_GHBT_917_MONOMER, GLX_19710, GLX_19720, GLX_19730, GLX_19740, MetaCyc_GHBT_2402_MONOMER, MetaCyc_GHBT_3078_MONOMER, MetaCyc_GHBT_118_MONOMER, MetaCyc_GHBT_1976_MONOMER, MetaCyc_GHBT_691_MONOMER, MetaCyc_GHBT_76_MONOMER, MetaCyc_GHBT_169_MONOMER, MetaCyc_GHBT_277_MONOMER, MetaCyc_GHBT_603_MONOMER, MetaCyc_GHBT_604_MONOMER, MetaCyc_GHBT_605_MONOMER, MetaCyc_GHBT_797_MONOMER, MetaCyc_GHBT_1177_MONOMER, MetaCyc_GHBT_1198_MONOMER, MetaCyc_GHBT_1659_MONOMER, MetaCyc_GHBT_2539_MONOMER